workspaceWorkingMsiModel25Aug (franciscozorrilla/Chalmers-iGEM2018): Valine, leucine and isoleucine degradation
Organism: an organism or community that the file does not name
41 reactions and 22 genes.

1. 2-oxo-4-methyl-3-carboxypentanoate decarboxylation, EC 2.6.1.42
   (2S)-2-isopropyl-3-oxosuccinate + H+ → 4-methyl-2-oxopentanoate + CO2  (system)
   Genes: KQC42840.1 or KQC43370.1
   Note: Reaction included by getModelFromHomology

2. leucine transaminase, EC 2.6.1.42
   2-oxoglutarate + L-leucine ⇌ 4-methyl-2-oxopentanoate + L-glutamate  (system)
   Genes: KQC42840.1 or KQC43370.1
   Note: Reaction included by getModelFromHomology

3. isoleucine transaminase, EC 2.6.1.42
   2-oxoglutarate + L-isoleucine ⇌ (S)-3-methyl-2-oxopentanoate + L-glutamate  (system)
   Genes: KQC42840.1 or KQC43370.1
   Note: Reaction included by getModelFromHomology

4. valine transaminase, EC 2.6.1.42
   2-oxoglutarate + L-valine ⇌ 3-methyl-2-oxobutanoate + L-glutamate  (system)
   Genes: KQC42840.1 or KQC43370.1
   Note: Reaction included by getModelFromHomology

5. acetyl-CoA C-acyltransferase (palmitoyl-CoA), EC 2.3.1.16
   3-oxooctadecanoyl-CoA + CoA → acetyl-CoA + palmitoyl-CoA  (system)
   Genes: KQC43355.1
   Note: Reaction included by getModelFromHomology

6. acetyl-CoA C-acetyltransferase, EC 2.3.1.9
   2 acetyl-CoA → acetoacetyl-CoA + CoA  (system)
   Genes: KQC40596.1
   Note: Reaction included by getModelFromHomology

7. hydroxymethylglutaryl CoA synthase, EC 2.3.3.10
   acetoacetyl-CoA + acetyl-CoA + H2O → 3-hydroxy-3-methylglutaryl-CoA + CoA + H+  (system)
   Genes: KQC41654.1
   Note: Reaction included by getModelFromHomology

8. acetyl-CoA C-acyltransferase (acetyl-CoA), EC 2.3.1.16
   acetoacetyl-CoA + CoA → 2 acetyl-CoA  (system)
   Genes: KQC43355.1
   Note: Reaction included by getModelFromHomology

9. acetyl-CoA C-acyltransferase (tetracosanoyl-CoA), EC 2.3.1.16
   3-oxohexacosanoyl-CoA + CoA → acetyl-CoA + tetracosanoyl-CoA  (system)
   Genes: KQC43355.1
   Note: Reaction included by getModelFromHomology

10. acetyl-CoA C-acyltransferase (myristoyl-CoA), EC 2.3.1.16
   3-oxopalmitoyl-CoA + CoA → acetyl-CoA + myristoyl-CoA  (system)
   Genes: KQC43355.1
   Note: Reaction included by getModelFromHomology

11. acetyl-CoA C-acyltransferase (lauroyl-CoA), EC 2.3.1.16
   3-oxotetradecanoyl-CoA + CoA → acetyl-CoA + lauroyl-CoA  (system)
   Genes: KQC43355.1
   Note: Reaction included by getModelFromHomology

12. acetyl-CoA C-acyltransferase (octanoyl-CoA), EC 2.3.1.16
   3-oxodecanoyl-CoA + CoA → acetyl-CoA + octanoyl-CoA  (system)
   Genes: KQC43355.1
   Note: Reaction included by getModelFromHomology

13. acetyl-CoA C-acyltransferase (decanoyl-CoA), EC 2.3.1.16
   3-oxolauroyl-CoA + CoA → acetyl-CoA + decanoyl-CoA  (system)
   Genes: KQC43355.1
   Note: Reaction included by getModelFromHomology

14. aldehyde dehydrogenase (acetaldehyde, NADP), EC 1.2.1.4, 1.2.1.5
   acetaldehyde + H2O + NADP(+) → acetate + 2 H+ + NADPH  (system)
   Genes: KQC40567.1 or KQC40810.1 or KQC41919.1 or KQC41920.1 or KQC44387.1
   Note: Reaction included by getModelFromHomology

15. aldehyde dehydrogenase (acetylaldehyde, NAD), EC 1.2.1.5
   acetaldehyde + H2O + NAD → acetate + 2 H+ + NADH  (system)
   Genes: KQC40567.1 or KQC40810.1 or KQC41919.1 or KQC41920.1 or KQC44387.1
   Note: Reaction included by getModelFromHomology

16. aldehyde dehydrogenase (indole-3-acetaldehyde, NAD), EC 1.2.1.5
   H2O + indol-3-ylacetaldehyde + NAD → 2 H+ + indole-3-acetate + NADH  (system)
   Genes: KQC40567.1 or KQC40810.1 or KQC41919.1 or KQC41920.1 or KQC44387.1
   Note: Reaction included by getModelFromHomology

17. aldehyde dehydrogenase (indole-3-acetaldehyde, NADP), EC 1.2.1.4, 1.2.1.5
   H2O + indol-3-ylacetaldehyde + NADP(+) → 2 H+ + indole-3-acetate + NADPH  (system)
   Genes: KQC40567.1 or KQC40810.1 or KQC41919.1 or KQC41920.1 or KQC44387.1
   Note: Reaction included by getModelFromHomology

18. Aminobutyraldehyde dehydrogenase, EC 1.2.1.5
   4-aminobutanal + H2O + NAD → gamma-aminobutyrate + 2 H+ + NADH  (system)
   Genes: KQC40567.1 or KQC40810.1 or KQC41919.1 or KQC41920.1 or KQC44387.1
   Note: Reaction included by getModelFromHomology

19. 4-aminobutyrate transaminase, EC 2.6.1.19
   2-oxoglutarate + gamma-aminobutyrate → L-glutamate + succinic semialdehyde  (system)
   Genes: KQC43862.1
   Note: Reaction included by getModelFromHomology

20. glycine cleavage system, EC 1.4.4.2, 1.8.1.4, 2.1.2.10
   L-glycine + NAD + THF → 5,10-methylenetetrahydrofolate + ammonium + CO2 + NADH  (system)
   Genes: (KQC45714.1 and KQC44949.1 and KQC40606.1) or (KQC44174.1 and KQC41939.1)
   Note: Reaction included by getModelFromHomology

21. pyruvate dehydrogenase, EC 1.2.4.1, 1.8.1.4, 2.3.1.12
   CoA + NAD + pyruvate → acetyl-CoA + CO2 + NADH  (system)
   Genes: (KQC45619.1 and KQC44219.1 and KQC40606.1) or (KQC44174.1 and KQC43707.1 and KQC41416.1)
   Note: Reaction included by getModelFromHomology

22. tetrahydrofolate aminomethyltransferase, EC 1.4.4.2, 1.8.1.4, 2.1.2.10
   5,10-methenyl-THF + H2O → 5-formyltetrahydrofolic acid + H+  (system)
   Genes: (KQC45714.1 and KQC44949.1 and KQC40606.1) or (KQC44174.1 and KQC41939.1)
   Note: Reaction included by getModelFromHomology

23. acetyl-CoA C-acyltransferase (butanoyl-CoA), EC 2.3.1.16
   CoA + 3-oxohexanoyl-CoA → acetyl-CoA + butanoyl-CoA  (system)
   Genes: KQC43355.1
   Note: Reaction included by getModelFromHomology

24. acetyl-CoA C-acyltransferase (hexanoyl-CoA), EC 2.3.1.16
   CoA + 3-oxooctanoyl-CoA → acetyl-CoA + hexanoyl-CoA  (system)
   Genes: KQC43355.1
   Note: Reaction included by getModelFromHomology

25. acetyl-CoA C-acyltransferase (stearoyl-CoA), EC 2.3.1.16
   CoA + 3-oxoicosanoyl-CoA → acetyl-CoA + stearoyl-CoA  (system)
   Genes: KQC43355.1
   Note: Reaction included by getModelFromHomology

26. acetyl-CoA C-acyltransferase (icosanoyl-CoA), EC 2.3.1.16
   CoA + 3-oxodocosanoyl-CoA → acetyl-CoA + icosanoyl-CoA  (system)
   Genes: KQC43355.1
   Note: Reaction included by getModelFromHomology

27. acetyl-CoA C-acyltransferase (docosanoyl-CoA), EC 2.3.1.16
   CoA + 3-oxotetracosanoyl-CoA → acetyl-CoA + docosanoyl-CoA  (system)
   Genes: KQC43355.1
   Note: Reaction included by getModelFromHomology

28. acetyl-CoA C-acyltransferase (cis-tetradec-7-enoyl-CoA), EC 2.3.1.16
   CoA + 3-oxo-cis-hexadec-9-enoyl-CoA → acetyl-CoA + cis-tetradec-7-enoyl-CoA  (system)
   Genes: KQC43355.1
   Note: Reaction included by getModelFromHomology

29. acetyl-CoA C-acyltransferase (cis-dodec-5-enoyl-CoA), EC 2.3.1.16
   CoA + 3-oxo-cis-tetradec-7-enoyl-CoA → acetyl-CoA + cis-dodec-5-enoyl-CoA  (system)
   Genes: KQC43355.1
   Note: Reaction included by getModelFromHomology

30. acetyl-CoA C-acyltransferase (cis-dec-3-enoyl-CoA), EC 2.3.1.16
   CoA + 3-oxo-cis-dodec-5-enoyl-CoA → acetyl-CoA + cis-dec-3-enoyl-CoA  (system)
   Genes: KQC43355.1
   Note: Reaction included by getModelFromHomology

31. acetyl-CoA C-acyltransferase (cis-hexadec-7-enoyl-CoA), EC 2.3.1.16
   CoA + 3-oxo-cis-octadec-9-enoyl-CoA → acetyl-CoA + cis-hexadec-7-enoyl-CoA  (system)
   Genes: KQC43355.1
   Note: Reaction included by getModelFromHomology

32. acetyl-CoA C-acyltransferase (cis-tetradec-5-enoyl-CoA), EC 2.3.1.16
   CoA + 3-oxo-cis-hexadec-7-enoyl-CoA → acetyl-CoA + cis-tetradec-5-enoyl-CoA  (system)
   Genes: KQC43355.1
   Note: Reaction included by getModelFromHomology

33. acetyl-CoA C-acyltransferase (cis-dodec-3-enoyl-CoA), EC 2.3.1.16
   CoA + 3-oxo-cis-tetradec-5-enoyl-CoA → acetyl-CoA + cis-dodec-3-enoyl-CoA  (system)
   Genes: KQC43355.1
   Note: Reaction included by getModelFromHomology

34. glycine-cleavage complex (lipoamide), EC 1.4.4.2, 1.8.1.4, 2.1.2.10
   H+ + L-glycine + lipoamide → CO2 + S(8)-aminomethyldihydrolipoamide  (system)
   Genes: (KQC45714.1 and KQC44949.1 and KQC40606.1) or (KQC44174.1 and KQC41939.1)
   Note: Reaction included by getModelFromHomology

35. glycine-cleavage system (lipoamide), EC 1.4.4.2, 1.8.1.4, 2.1.2.10
   S(8)-aminomethyldihydrolipoamide + THF → 5,10-methylenetetrahydrofolate + ammonium + dihydrolipoamide  (system)
   Genes: (KQC45714.1 and KQC44949.1 and KQC40606.1) or (KQC44174.1 and KQC41939.1)
   Note: Reaction included by getModelFromHomology

36. glycine-cleavage complex (lipoamide), EC 1.2.4.2, 1.4.4.2, 1.8.1.4, 2.1.2.10, 2.3.1.61
   dihydrolipoamide + NAD → H+ + lipoamide + NADH  (system)
   Genes: (KQC44174.1 and KQC41939.1) or (KQC44174.1 and KQC43321.1) or (KQC44827.1 and KQC40606.1) or (KQC45714.1 and KQC44949.1 and KQC40606.1)
   Note: Reaction included by getModelFromHomology

37. oxoglutarate dehydrogenase (lipoamide), EC 1.2.4.2, 1.8.1.4, 2.3.1.61
   2-oxoglutarate + H+ + lipoamide → CO2 + S(8)-succinyldihydrolipoamide  (system)
   Genes: (KQC44827.1 and KQC40606.1) or (KQC44174.1 and KQC43321.1)
   Note: Reaction included by getModelFromHomology

38. oxoglutarate dehydrogenase (dihydrolipoamide S-succinyltransferase), EC 1.2.4.2, 1.8.1.4, 2.3.1.61
   CoA + S(8)-succinyldihydrolipoamide → dihydrolipoamide + succinyl-CoA  (system)
   Genes: (KQC44827.1 and KQC40606.1) or (KQC44174.1 and KQC43321.1)
   Note: Reaction included by getModelFromHomology

39. glycine-cleavage complex (lipoylprotein), EC 1.4.4.2, 1.8.1.4, 2.1.2.10
   H+ + L-glycine + lipoylprotein → CO2 + S(8)-aminomethyldihydrolipoylprotein  (system)
   Genes: (KQC45714.1 and KQC44949.1 and KQC40606.1) or (KQC44174.1 and KQC41939.1)
   Note: Reaction included by getModelFromHomology

40. glycine-cleavage complex (lipoylprotein), EC 1.4.4.2, 1.8.1.4, 2.1.2.10
   S(8)-aminomethyldihydrolipoylprotein + THF → 5,10-methylenetetrahydrofolate + ammonium + dihydrolipoylprotein  (system)
   Genes: (KQC45714.1 and KQC44949.1 and KQC40606.1) or (KQC44174.1 and KQC41939.1)
   Note: Reaction included by getModelFromHomology

41. glycine-cleavage complex (lipoylprotein), EC 1.4.4.2, 1.8.1.4, 2.1.2.10
   dihydrolipoylprotein + NAD → H+ + lipoylprotein + NADH  (system)
   Genes: (KQC45714.1 and KQC44949.1 and KQC40606.1) or (KQC44174.1 and KQC41939.1)
   Note: Reaction included by getModelFromHomology

Genes: KQC42840.1, KQC43370.1, KQC43862.1, KQC43355.1, KQC40596.1, KQC40567.1, KQC40810.1, KQC41919.1, KQC41920.1, KQC44387.1, KQC45714.1, KQC44949.1, KQC40606.1, KQC44174.1, KQC41939.1, KQC43321.1, KQC44827.1, KQC41654.1, KQC45619.1, KQC44219.1, KQC43707.1, KQC41416.1